Metabolic pathways - Malassezia globosa (part 5 of 7)
KEGG pathway mgl01100
Organism: Malassezia globosa (Eukaryotes > Fungi > Basidiomycetes > Malasseziomycetes)
Derived from the reference map by orthology, which does not show that the pathway is active here.

## Further reactions
- 8-Amino-7-(carboxyamino)nonanoate <=> Dethiobiotin. 8-Amino-7-(carboxyamino)nonanoate + ATP <=> Dethiobiotin + ADP + Orthophosphate (R12934, EC 6.3.3.3). Catalysed by bifunctional dethiobiotin synthetase / spermidine---8-amino-7-oxononanoate transaminase: MGL_3585.
- N-Acetyl-alpha-D-galactosamine 1-phosphate <=> UDP-N-acetyl-D-galactosamine. UTP + N-Acetyl-alpha-D-galactosamine 1-phosphate <=> Diphosphate + UDP-N-acetyl-D-galactosamine (R10183, EC 2.7.7.83). Catalysed by UDP-N-acetylglucosamine/UDP-N-acetylgalactosamine diphosphorylase: MGL_0007.
- Testosterone <=> Dihydrotestosterone. Dihydrotestosterone + NADP+ <=> Testosterone + NADPH + H+ (R02497, EC 1.3.1.22). Catalysed by 3-oxo-5-alpha-steroid 4-dehydrogenase 1: MGL_3451.
- 1D-myo-Inositol 3-phosphate <=> myo-Inositol. 1D-myo-Inositol 3-phosphate + H2O <=> myo-Inositol + Orthophosphate (R01187, EC 3.1.3.25). Catalysed by myo-inositol-1(or 4)-monophosphatase: MGL_1234.
- Glycerone <=> Glycerone phosphate. ATP + Glycerone <=> ADP + Glycerone phosphate (R01011, EC 2.7.1.29). Catalysed by triose/dihydroxyacetone kinase / FAD-AMP lyase (cyclizing): MGL_0770.
- N4-Acetylaminobutanal <=> 4-Acetamidobutanoate. N4-Acetylaminobutanal + NAD+ + H2O <=> 4-Acetamidobutanoate + NADH + H+ (R05050, EC 1.2.1.3). Catalysed by aldehyde dehydrogenase (NAD+): MGL_1733, MGL_3017.
- 5-Hydroxy-L-tryptophan <=> Serotonin. 5-Hydroxy-L-tryptophan <=> Serotonin + CO2 (R02701, EC 4.1.1.28). Catalysed by aromatic-L-amino-acid/L-tryptophan decarboxylase: MGL_3372.
- 3,4-Dihydroxy-L-phenylalanine <=> Dopamine. 3,4-Dihydroxy-L-phenylalanine <=> Dopamine + CO2 (R02080, EC 4.1.1.28). Catalysed by aromatic-L-amino-acid/L-tryptophan decarboxylase: MGL_3372.
- (S)-Malate <=> Pyruvate + CO2. (S)-Malate + NADP+ <=> Pyruvate + CO2 + NADPH + H+ (R00216, EC 1.1.1.40). Catalysed by malate dehydrogenase (oxaloacetate-decarboxylating)(NADP+): MGL_2702.
- D-erythro-3-Methylmalate <=> 2-Oxobutanoate. 2-Oxobutanoate + CO2 + NADH + H+ <=> D-erythro-3-Methylmalate + NAD+ (R00994, EC 1.1.1.85). Catalysed by 3-isopropylmalate dehydrogenase: MGL_0905.
- L-Glyceraldehyde <=> Glycerol. L-Glyceraldehyde + NADPH + H+ <=> Glycerol + NADP+ (R10563, EC 1.1.1.372). Catalysed by L-glyceraldehyde reductase: MGL_4016.
- [Lipoyl-carrier protein E2]-N6-octanoyl-L-lysine <=> Enzyme N6-(dihydrolipoyl)lysine. [Lipoyl-carrier protein E2]-N6-octanoyl-L-lysine + [Fe-S] cluster scaffold protein carrying a [4Fe-4S]2+ cluster + 2 S-Adenosyl-L-methionine + 2 Reduced [2Fe-2S] ferredoxin + 8 H+ <=> Enzyme N6-(dihydrolipoyl)lysine + [Fe-S] cluster scaffold protein + 2 Hydrogen sulfide + 4 Fe2+ + 2 L-Methionine + 2 5'-Deoxyadenosine + 2 Oxidized [2Fe-2S] ferredoxin (R12423, EC 2.8.1.8). Catalysed by lipoyl synthase: MGL_0652.
- 2,5-Dioxopentanoate <=> 2-Oxoglutarate. 2,5-Dioxopentanoate + NADP+ + H2O <=> 2-Oxoglutarate + NADPH + H+ (R00264, EC 1.2.1.3). Catalysed by aldehyde dehydrogenase (NAD+): MGL_1733, MGL_3017.
- GMP <=> Guanosine. GMP + H2O <=> Guanosine + Orthophosphate (R01227, EC 3.1.3.5). Catalysed by 5'-nucleotidase: MGL_0509.
- 5-(2-Hydroxyethyl)-4-methylthiazole <=> 4-Methyl-5-(2-phosphooxyethyl)thiazole. ATP + 5-(2-Hydroxyethyl)-4-methylthiazole <=> ADP + 4-Methyl-5-(2-phosphooxyethyl)thiazole (R04448, EC 2.7.1.50). Catalysed by thiamine-phosphate diphosphorylase / hydroxyethylthiazole kinase: MGL_0253.
- 4-Amino-5-hydroxymethyl-2-methylpyrimidine <=> 4-Amino-2-methyl-5-(phosphooxymethyl)pyrimidine. ATP + 4-Amino-5-hydroxymethyl-2-methylpyrimidine <=> ADP + 4-Amino-2-methyl-5-(phosphooxymethyl)pyrimidine (R03471, EC 2.7.1.49). Catalysed by hydroxymethylpyrimidine/phosphomethylpyrimidine kinase / thiaminase: MGL_1338.
- 4-Amino-5-hydroxymethyl-2-methylpyrimidine diphosphate + 4-Methyl-5-(2-phosphooxyethyl)thiazole <=> Thiamin monophosphate. 4-Amino-5-hydroxymethyl-2-methylpyrimidine diphosphate + 4-Methyl-5-(2-phosphooxyethyl)thiazole <=> Diphosphate + Thiamin monophosphate (R03223, EC 2.5.1.3). Catalysed by thiamine-phosphate diphosphorylase / hydroxyethylthiazole kinase: MGL_0253.
- Phenylpyruvate <=> L-Phenylalanine. L-Phenylalanine + 2-Oxoglutarate <=> Phenylpyruvate + L-Glutamate (R00694, EC 2.6.1.1, 2.6.1.9). Catalysed by histidinol-phosphate aminotransferase: MGL_3232; aspartate aminotransferase, cytoplasmic: MGL_3528; aspartate aminotransferase, mitochondrial: MGL_0869.
- Choline phosphate <=> CDP-choline. CTP + Choline phosphate <=> Diphosphate + CDP-choline (R01890, EC 2.7.7.15). Catalysed by choline-phosphate cytidylyltransferase: MGL_0984.
- CDP-ethanolamine <=> Phosphatidylethanolamine. CDP-ethanolamine + 1,2-Diacyl-sn-glycerol <=> CMP + Phosphatidylethanolamine (R02057, EC 2.7.8.1). Catalysed by ethanolaminephosphotransferase: MGL_2593.
- L-Glutamate 5-semialdehyde <=> L-Glutamate. L-Glutamate 5-semialdehyde + NADP+ + H2O <=> L-Glutamate + NADPH + H+ (R13148, EC 1.2.1.88). Catalysed by 1-pyrroline-5-carboxylate dehydrogenase: MGL_2090.
- O-Acetyl-L-serine + Hydrogen sulfide <=> L-Cysteine. O-Acetyl-L-serine + Hydrogen sulfide <=> L-Cysteine + Acetate (R00897, EC 2.5.1.47). Catalysed by cysteine synthase: MGL_0374, MGL_1597; O-acetylhomoserine/O-acetylserine sulfhydrylase: MGL_1994.
- N-Acylsphingosine <=> Glucosylceramide. UDP-glucose + N-Acylsphingosine <=> UDP + Glucosylceramide (R01497, EC 2.4.1.80). Catalysed by ceramide glucosyltransferase: MGL_0042.
- D-Glucose 1-phosphate <=> D-Glucose 6-phosphate (R08639, EC 5.4.2.2). Catalysed by phosphoglucomutase: MGL_1163.
- Hexadecanoic acid <=> Palmitoyl-CoA. ATP + Hexadecanoic acid + CoA <=> AMP + Palmitoyl-CoA + Diphosphate (R01280, EC 6.2.1.3). Catalysed by long-chain-fatty-acid---CoA ligase: MGL_0129, MGL_3626.
- Ubiquinone + NADH + H+ => Ubiquinol + NAD+. Ubiquinone + NADH + H+ + 4 H+ <=> Ubiquinol + NAD+ + 4 H+ (R11945, EC 7.1.1.2). Catalysed by NADH dehydrogenase (ubiquinone) Fe-S protein 1: MGL_1856; NADH dehydrogenase (ubiquinone) Fe-S protein 2: MGL_4072; NADH dehydrogenase (ubiquinone) Fe-S protein 3: MGL_3162; NADH dehydrogenase (ubiquinone) Fe-S protein 7: MGL_0211; NADH dehydrogenase (ubiquinone) Fe-S protein 8: MGL_0576; NADH dehydrogenase (ubiquinone) flavoprotein 1: MGL_0732; NADH dehydrogenase (ubiquinone) flavoprotein 2: MGL_0581.
- Ubiquinone + Succinate <=> Ubiquinol + Fumarate (R13223, EC 1.3.5.1). Catalysed by succinate dehydrogenase (ubiquinone) flavoprotein subunit: MGL_3463; succinate dehydrogenase (ubiquinone) iron-sulfur subunit: MGL_3104.
- D-Ribose 5-phosphate <=> 5-Phospho-alpha-D-ribose 1-diphosphate. ATP + D-Ribose 5-phosphate <=> AMP + 5-Phospho-alpha-D-ribose 1-diphosphate (R01049, EC 2.7.6.1). Catalysed by ribose-phosphate pyrophosphokinase: MGL_1386, MGL_2951.
- (Glc)3 (GlcNAc)2 (Man)9 (PP-Dol)1 + Protein asparagine <=> Dolichyl diphosphate + (Glc)3 (GlcNAc)2 (Man)9 (Asn)1. Protein asparagine + G00008 <=> Dolichyl diphosphate + G00009 (R05976, EC 2.4.99.18). Catalysed by dolichyl-diphosphooligosaccharide---protein glycosyltransferase: MGL_3807; dolichyl-diphosphooligosaccharide---protein glycosyltransferase subunit 1 (ribophorin I): MGL_0777; dolichyl-diphosphooligosaccharide---protein glycosyltransferase subunit DAD1/OST2: MGL_3050; dolichyl-diphosphooligosaccharide---protein glycosyltransferase subunit 3/6: MGL_2445; dolichyl-diphosphooligosaccharide---protein glycosyltransferase subunit DDOST/WBP1: MGL_0809.
- ADP + Orthophosphate <=> ATP + H2O. ATP + H2O <=> ADP + Orthophosphate (R00086, EC 3.6.1.5). Catalysed by Golgi apyrase: MGL_2670.
- D-Ribose 5-phosphate + D-Glyceraldehyde 3-phosphate + L-Glutamine <=> Pyridoxal phosphate. D-Ribose 5-phosphate + D-Glyceraldehyde 3-phosphate + L-Glutamine <=> Pyridoxal phosphate + L-Glutamate + 3 H2O + Orthophosphate (R10089, EC 4.3.3.6). Catalysed by pyridoxal 5'-phosphate synthase pdxS subunit: MGL_2010; pyridoxal 5'-phosphate synthase pdxT subunit: MGL_1990.
- 2-Oxoadipate <=> Glutaryl-CoA. 2-Oxoadipate + CoA + NAD+ <=> Glutaryl-CoA + CO2 + NADH + H+ (R01933, EC 1.2.1.-). Catalysed by dihydrolipoyl dehydrogenase: MGL_0980; 2-oxoglutarate dehydrogenase E2 component (dihydrolipoamide succinyltransferase): MGL_3132.
- Anhydromevalonyl-CoA + N5-Hydroxy-L-ornithine <=> N5-Anhydromevalonyl-N5-hydroxy-L-ornithine. N5-Hydroxy-L-ornithine + Anhydromevalonyl-CoA <=> N5-Anhydromevalonyl-N5-hydroxy-L-ornithine + CoA (R13753, EC 2.3.1.-). Catalysed by N5-hydroxy-L-ornithine N5-transacylase: MGL_0875.
- Octanoic acid <=> [Lipoyl-carrier protein E2]-N6-octanoyl-L-lysine. ATP + Octanoic acid + Lipoyl-carrier protein E2 <=> [Lipoyl-carrier protein E2]-N6-octanoyl-L-lysine + AMP + Diphosphate (R12429, EC 6.3.1.20). Catalysed by lipoate---protein ligase: MGL_1467.
- Tetradecanoyl-[acp] <=> Tetradecanoic acid. Tetradecanoyl-[acp] + H2O <=> Acyl-carrier protein + Tetradecanoic acid (R08159, EC 3.1.2.14). Catalysed by fatty acid synthase, animal type: MGL_1024.
- Hexadecanoyl-[acp] <=> Hexadecanoic acid. Hexadecanoyl-[acp] + H2O <=> Acyl-carrier protein + Hexadecanoic acid (R01706, EC 2.3.1.85). Catalysed by fatty acid synthase, animal type: MGL_1024.
- Hexadecanoic acid <=> Palmitoyl-CoA. Palmitoyl-CoA + H2O <=> CoA + Hexadecanoic acid (R01274, EC 3.1.2.22). Catalysed by palmitoyl-protein thioesterase: MGL_1417.
- Retinol <=> Retinal. Retinol + NAD+ <=> Retinal + NADH + H+ (R02124, EC 1.1.1.1). Catalysed by S-(hydroxymethyl)glutathione dehydrogenase / alcohol dehydrogenase: MGL_0044.
- CoA <=> Acyl-carrier protein. CoA + Apo-[acyl-carrier protein] <=> Adenosine 3',5'-bisphosphate + Acyl-carrier protein (R01625, EC 2.7.8.-). Catalysed by 4'-phosphopantetheinyl transferase: MGL_0370.
- Acetoacetyl-CoA <=> Acetoacetate. Succinyl-CoA + Acetoacetate <=> Succinate + Acetoacetyl-CoA (R00410, EC 2.8.3.5). Catalysed by 3-oxoacid CoA-transferase: MGL_0383.
- Acetoacetyl-CoA <=> Acetoacetate. ATP + Acetoacetate + CoA <=> AMP + Diphosphate + Acetoacetyl-CoA (R01357, EC 6.2.1.16). Catalysed by acetoacetyl-CoA synthetase: MGL_1606.
- Episterol <=> 5,7,24(28)-Ergostatrienol. Episterol + 2 Ferrocytochrome b5 + Oxygen + 2 H+ <=> 5,7,24(28)-Ergostatrienol + 2 Ferricytochrome b5 + 2 H2O (R07505). Catalysed by Delta7-sterol 5-desaturase: MGL_0204.
- 3-Oxopropanoate <=> beta-Alanine. beta-Alanine + 2-Oxoglutarate <=> 3-Oxopropanoate + L-Glutamate (R00908, EC 2.6.1.19). Catalysed by 4-aminobutyrate aminotransferase: MGL_2651.
- Propanoyl-CoA <=> 2-Methylacetoacetyl-CoA. Propanoyl-CoA + Acetyl-CoA <=> CoA + 2-Methylacetoacetyl-CoA (R00927, EC 2.3.1.16). Catalysed by acetyl-CoA acyltransferase 2: MGL_1340; acetyl-CoA acyltransferase 1: MGL_3510.
- L-Glutamate <=> L-Glutamine. L-Glutamine + H2O <=> L-Glutamate + Ammonia (R00256, EC 6.3.5.5). Catalysed by carbamoyl-phosphate synthase large subunit: MGL_1974; carbamoyl-phosphate synthase small subunit: MGL_1700; carbamoyl-phosphate synthase / aspartate carbamoyltransferase: MGL_1489.
- 2-Oxoglutaramate <=> 2-Oxoglutarate. 2-Oxoglutaramate + H2O <=> 2-Oxoglutarate + Ammonia (R00269, EC 3.5.1.3). Catalysed by omega-amidase: MGL_0639.
- 2-Oxoglutarate <=> L-Glutamate. 2 L-Glutamate + NAD+ <=> L-Glutamine + 2-Oxoglutarate + NADH + H+ (R00093, EC 1.4.1.14). Catalysed by glutamate synthase (NADH): MGL_2017.
- L-Glutamate <=> (S)-1-Pyrroline-5-carboxylate. (S)-1-Pyrroline-5-carboxylate + NAD+ + 2 H2O <=> L-Glutamate + NADH + H+ (R00707, EC 1.2.1.88). Catalysed by 1-pyrroline-5-carboxylate dehydrogenase: MGL_2090.
- 2-Oxoglutarate <=> L-Glutamate. L-Glutamate + NAD+ + H2O <=> 2-Oxoglutarate + Ammonia + NADH + H+ (R00243, EC 1.4.1.2). Catalysed by glutamate dehydrogenase: MGL_1189.
- Glycine + 2-Oxoglutarate <=> Glyoxylate + L-Glutamate. Glycine + H2O + Oxygen <=> Glyoxylate + Ammonia + Hydrogen peroxide (R00366, EC 1.4.3.3). Catalysed by D-amino-acid oxidase: MGL_4170.
- Glyoxylate <=> Glycolate. Glycolate + NADP+ <=> Glyoxylate + NADPH + H+ (R00465, EC 1.1.1.79). Catalysed by glyoxylate/hydroxypyruvate reductase: MGL_3541.
- (4R)-4-Hydroxy-2-oxoglutarate <=> L-erythro-4-Hydroxyglutamate. L-erythro-4-Hydroxyglutamate + 2-Oxoglutarate <=> (4R)-4-Hydroxy-2-oxoglutarate + L-Glutamate (R05052, EC 2.6.1.1). Catalysed by aspartate aminotransferase, cytoplasmic: MGL_3528; aspartate aminotransferase, mitochondrial: MGL_0869.
- L-erythro-4-Hydroxyglutamate <=> L-1-Pyrroline-3-hydroxy-5-carboxylate. L-1-Pyrroline-3-hydroxy-5-carboxylate + NAD+ + 2 H2O <=> L-erythro-4-Hydroxyglutamate + NADH + H+ (R04444, EC 1.2.1.88). Catalysed by 1-pyrroline-5-carboxylate dehydrogenase: MGL_2090.
- L-erythro-4-Hydroxyglutamate <=> L-1-Pyrroline-3-hydroxy-5-carboxylate. L-1-Pyrroline-3-hydroxy-5-carboxylate + NADP+ + 2 H2O <=> L-erythro-4-Hydroxyglutamate + NADPH + H+ (R04445, EC 1.2.1.88). Catalysed by 1-pyrroline-5-carboxylate dehydrogenase: MGL_2090.
- L-erythro-4-Hydroxyglutamate <=> L-4-Hydroxyglutamate semialdehyde. L-erythro-4-Hydroxyglutamate + NADH + H+ <=> L-4-Hydroxyglutamate semialdehyde + NAD+ + H2O (R05051, EC 1.2.1.88). Catalysed by 1-pyrroline-5-carboxylate dehydrogenase: MGL_2090.
- L-Serine + Glyoxylate <=> Glycine + Hydroxypyruvate. L-Serine + Pyruvate <=> Hydroxypyruvate + L-Alanine (R00585, EC 2.6.1.51). Catalysed by alanine-glyoxylate transaminase / serine-glyoxylate transaminase / serine-pyruvate transaminase: MGL_0855.
- Pyridoxine <=> Pyridoxine phosphate. ATP + Pyridoxine <=> ADP + Pyridoxine phosphate (R01909, EC 2.7.1.35). Catalysed by pyridoxine kinase: MGL_4175.
- Pyridoxine <=> Pyridoxine phosphate. Pyridoxine + Orthophosphate <=> Pyridoxine phosphate + H2O (R01911, EC 3.1.3.74). Catalysed by pyridoxal phosphate phosphatase PHOSPHO2: MGL_1592.
- Glycine <=> L-Threonine. L-Threonine <=> Glycine + Acetaldehyde (R00751, EC 4.1.2.48). Catalysed by threonine aldolase: MGL_1950.
- Pyruvate <=> (S)-Lactate. (S)-Lactate + 2 Ferricytochrome c <=> Pyruvate + 2 Ferrocytochrome c + 2 H+ (R00196, EC 1.1.2.3). Catalysed by L-lactate dehydrogenase (cytochrome): MGL_0614.
- (S)-Lactate <=> Acetate. (S)-Lactate + Oxygen <=> Acetate + CO2 + H2O (R00319, EC 1.13.12.4). Catalysed by lactate 2-monooxygenase: MGL_4274.
- Acetate <=> Acetyl adenylate. ATP + Acetate <=> Diphosphate + Acetyl adenylate (R00316, EC 6.2.1.1). Catalysed by acetyl-CoA synthetase: MGL_0349.
- Acetyl adenylate <=> Acetyl-CoA. Acetyl adenylate + CoA <=> AMP + Acetyl-CoA (R00236, EC 6.2.1.1). Catalysed by acetyl-CoA synthetase: MGL_0349.
- Acetaldehyde <=> Acetate. Acetaldehyde + NAD+ + H2O <=> Acetate + NADH + H+ (R00710, EC 1.2.1.3). Catalysed by aldehyde dehydrogenase (NAD+): MGL_1733, MGL_3017.
- (R)-Lactate <=> Methylglyoxal. (R)-Lactate <=> Methylglyoxal + H2O (R09796, EC 4.2.1.130). Catalysed by D-lactate dehydratase: MGL_4192.
- Acetyl phosphate <=> Acetate. Acetyl phosphate + H2O <=> Acetate + Orthophosphate (R00317, EC 3.6.1.7). Catalysed by acylphosphatase: MGL_2377.
- Pyruvate <=> Acetyl-CoA. Pyruvate + CoA + NAD+ <=> Acetyl-CoA + CO2 + NADH + H+ (R00209, EC 1.2.1.104). Catalysed by pyruvate dehydrogenase E1 component subunit alpha: MGL_2023; pyruvate dehydrogenase E1 component subunit beta: MGL_2210; dihydrolipoyl dehydrogenase: MGL_0980; pyruvate dehydrogenase E2 component (dihydrolipoyllysine-residue acetyltransferase): MGL_0893.
- L-Cysteate <=> 3-Sulfopyruvate. L-Cysteate + 2-Oxoglutarate <=> 3-Sulfopyruvate + L-Glutamate (R02433, EC 2.6.1.1). Catalysed by aspartate aminotransferase, cytoplasmic: MGL_3528; aspartate aminotransferase, mitochondrial: MGL_0869.
- Pyruvate <=> Mercaptopyruvate. Mercaptopyruvate + Thioredoxin <=> Hydrogen sulfide + Pyruvate + Thioredoxin disulfide (R03105, EC 2.8.1.2). Catalysed by thiosulfate/3-mercaptopyruvate sulfurtransferase: MGL_3957.
- 3-Sulfinylpyruvate <=> 3-Sulfino-L-alanine. 3-Sulfino-L-alanine + 2-Oxoglutarate <=> 3-Sulfinylpyruvate + L-Glutamate (R02619, EC 2.6.1.1). Catalysed by aspartate aminotransferase, cytoplasmic: MGL_3528; aspartate aminotransferase, mitochondrial: MGL_0869.
- L-Cysteine + [Enzyme]-cysteine <=> [Enzyme]-S-sulfanylcysteine. [Enzyme]-cysteine + L-Cysteine <=> [Enzyme]-S-sulfanylcysteine + L-Alanine (R07460, EC 2.8.1.7). Catalysed by cysteine desulfurase: MGL_0780.
- 3-Sulfino-L-alanine <=> Hypotaurine. 3-Sulfino-L-alanine <=> Hypotaurine + CO2 (R02466, EC 4.1.1.15). Catalysed by glutamate decarboxylase: MGL_2935, MGL_4226.
- Taurine <=> L-Cysteate. L-Cysteate <=> Taurine + CO2 (R01682, EC 4.1.1.15). Catalysed by glutamate decarboxylase: MGL_2935, MGL_4226.
- Pyruvate <=> (R)-Lactate. Pyruvate + (R)-2-Hydroxyglutarate <=> (R)-Lactate + 2-Oxoglutarate (R11593, EC 1.1.99.40). Catalysed by (R)-2-hydroxyglutarate---pyruvate transhydrogenase: MGL_2442.
- Mercaptopyruvate <=> L-Cysteine. L-Cysteine + 2-Oxoglutarate <=> Mercaptopyruvate + Glutamate (R00896, EC 2.6.1.1). Catalysed by aspartate aminotransferase, cytoplasmic: MGL_3528; aspartate aminotransferase, mitochondrial: MGL_0869.
- Phosphoenolpyruvate <=> Pyruvate. Nucleoside triphosphate + Pyruvate <=> NDP + Phosphoenolpyruvate (R02320, EC 2.7.1.40). Catalysed by pyruvate kinase: MGL_3294.
- Glyoxylate <=> Glycolate. Glycolate + NAD+ <=> Glyoxylate + NADH + H+ (R00717, EC 1.1.1.26). Catalysed by glyoxylate reductase: MGL_2118.
- 2-Oxoglutarate <=> Succinyl-CoA. 2-Oxoglutarate + CoA + NAD+ <=> Succinyl-CoA + CO2 + NADH + H+ (R08549, EC 1.2.1.105). Catalysed by 2-oxoglutarate dehydrogenase E1 component: MGL_1190; dihydrolipoyl dehydrogenase: MGL_0980; 2-oxoglutarate dehydrogenase E2 component (dihydrolipoamide succinyltransferase): MGL_3132.
- trans,trans-Farnesyl diphosphate <=> Squalene. 2 trans,trans-Farnesyl diphosphate + NADPH + H+ <=> Squalene + 2 Diphosphate + NADP+ (R06223, EC 2.5.1.21). Catalysed by farnesyl-diphosphate farnesyltransferase: MGL_3284.
- Lanosterol <=> 4,4-Dimethyl-5alpha-cholesta-8,14,24-trien-3beta-ol. Lanosterol + 6 Reduced ferredoxin + 6 H+ + 3 Oxygen <=> 4,4-Dimethyl-5alpha-cholesta-8,14,24-trien-3beta-ol + Formate + 6 Oxidized ferredoxin + 4 H2O (R12323, EC 1.14.15.36). Catalysed by sterol 14alpha-demethylase: MGL_2415.
- 2-Methylpropanoyl-CoA <=> 2-Methylprop-2-enoyl-CoA. 2-Methylpropanoyl-CoA + Acceptor <=> 2-Methylprop-2-enoyl-CoA + Reduced acceptor (R02661, EC 1.3.8.5, 1.3.8.7). Catalysed by acyl-CoA dehydrogenase: MGL_3154; short-chain 2-methylacyl-CoA dehydrogenase: MGL_1396.
- 2-Methylprop-2-enoyl-CoA <=> (S)-3-Hydroxyisobutyryl-CoA. 2-Methylprop-2-enoyl-CoA + H2O <=> (S)-3-Hydroxyisobutyryl-CoA (R04224, EC 4.2.1.17). Catalysed by enoyl-CoA hydratase: MGL_0414.
- (S)-3-Hydroxyisobutyryl-CoA <=> (S)-3-Hydroxyisobutyrate. (S)-3-Hydroxyisobutyryl-CoA + H2O <=> CoA + (S)-3-Hydroxyisobutyrate (R05064, EC 3.1.2.4). Catalysed by 3-hydroxyisobutyryl-CoA hydrolase: MGL_0355.
- (S)-Methylmalonate semialdehyde <=> Methylmalonate. (S)-Methylmalonate semialdehyde + NAD+ + H2O <=> Methylmalonate + NADH + H+ (R03869, EC 1.2.1.3). Catalysed by aldehyde dehydrogenase (NAD+): MGL_1733, MGL_3017.
- (9Z,12Z,15Z)-Octadecatrienoic acid <=> Phosphatidylcholine. Phosphatidylcholine + H2O <=> 1-Acyl-sn-glycero-3-phosphocholine + (9Z,12Z,15Z)-Octadecatrienoic acid (R07859, EC 3.1.1.4). Catalysed by cytosolic phospholipase A2: MGL_1512.
- Phosphatidylcholine <=> Phosphatidate. Phosphatidylcholine + H2O <=> Phosphatidate + Choline (R01310, EC 3.1.4.4). Catalysed by phospholipase D1/2: MGL_0321.
- 2-Phenylacetamide <=> Phenylacetic acid. 2-Phenylacetamide + H2O <=> Phenylacetic acid + Ammonia (R02540, EC 3.5.1.4). Catalysed by amidase: MGL_3569.
- 3-Fumarylpyruvate <=> Fumarate + Pyruvate. 3-Fumarylpyruvate + H2O <=> Fumarate + Pyruvate (R01085, EC 3.7.1.5). Catalysed by acylpyruvate hydrolase: MGL_2178.
- L-Phenylalanine <=> Phenethylamine. L-Phenylalanine <=> Phenethylamine + CO2 (R00699, EC 4.1.1.28). Catalysed by aromatic-L-amino-acid/L-tryptophan decarboxylase: MGL_3372.
- Mandelonitrile <=> Prunasin. Prunasin + H2O <=> Mandelonitrile + D-Glucose (R02558, EC 3.2.1.21). Catalysed by beta-glucosidase: MGL_2454.
- Prunasin <=> Amygdalin. Prunasin + D-Glucose <=> Amygdalin + H2O (R02985, EC 3.2.1.21). Catalysed by beta-glucosidase: MGL_2454.
- Caffeate <=> Caffeoyl-CoA. ATP + Caffeate + CoA <=> AMP + Diphosphate + Caffeoyl-CoA (R01943, EC 6.2.1.12). Catalysed by 4-coumarate--CoA ligase: MGL_0744, MGL_2075.
- Quercetin <=> Isoquercitrin. Isoquercitrin + H2O <=> Quercetin + beta-D-Glucose (R13065, EC 3.2.1.21). Catalysed by beta-glucosidase: MGL_2454.
- Ferulate <=> Feruloyl-CoA. ATP + Ferulate + CoA <=> AMP + Diphosphate + Feruloyl-CoA (R02194, EC 6.2.1.12). Catalysed by 4-coumarate--CoA ligase: MGL_0744, MGL_2075.
- Sinapate <=> Sinapoyl-CoA. ATP + Sinapate + CoA <=> AMP + Diphosphate + Sinapoyl-CoA (R02221, EC 6.2.1.12). Catalysed by 4-coumarate--CoA ligase: MGL_0744, MGL_2075.
- 5-Hydroxyferulic acid <=> 5-Hydroxyferuloyl-CoA. 5-Hydroxyferulic acid + CoA + ATP <=> 5-Hydroxyferuloyl-CoA + AMP + Diphosphate (R06583, EC 6.2.1.12). Catalysed by 4-coumarate--CoA ligase: MGL_0744, MGL_2075.
- D-Ribulose 5-phosphate <=> D-Ribulose. ATP + D-Ribulose <=> ADP + D-Ribulose 5-phosphate (R01526, EC 2.7.1.47). Catalysed by D-ribulokinase: MGL_0043.
- GMP <=> GDP. GDP + H2O <=> GMP + Orthophosphate (R00328, EC 3.6.1.5). Catalysed by Golgi apyrase: MGL_2670.
- GDP <=> GTP. GTP + H2O <=> GDP + Orthophosphate (R00335, EC 3.6.1.5). Catalysed by Golgi apyrase: MGL_2670.
- Guanosine 3'-diphosphate 5'-triphosphate <=> Guanosine 3',5'-bis(diphosphate). Guanosine 3'-diphosphate 5'-triphosphate + H2O <=> Guanosine 3',5'-bis(diphosphate) + Orthophosphate (R03409, EC 3.6.1.11). Catalysed by exopolyphosphatase: MGL_2426, MGL_3934.
- GDP <=> GTP. GTP + Pyruvate <=> GDP + Phosphoenolpyruvate (R00430, EC 2.7.1.40). Catalysed by pyruvate kinase: MGL_3294.
- GTP <=> 3',5'-Cyclic GMP. GTP <=> 3',5'-Cyclic GMP + Diphosphate (R00434, EC 4.6.1.1). Catalysed by adenylate cyclase: MGL_1617.
- 3',5'-Cyclic GMP <=> GMP. 3',5'-Cyclic GMP + H2O <=> GMP (R01234, EC 3.1.4.17). Catalysed by 3',5'-cyclic-nucleotide phosphodiesterase: MGL_2016.
- Xanthosine 5'-phosphate <=> Xanthosine. Xanthosine 5'-phosphate + H2O <=> Xanthosine + Orthophosphate (R02719, EC 3.1.3.5). Catalysed by 5'-nucleotidase: MGL_0509.
- dGTP <=> dGMP. dGTP + H2O <=> dGMP + Diphosphate (R01855, EC 3.6.1.-). Catalysed by XTP/dITP diphosphohydrolase: MGL_3397.
- Deoxyguanosine <=> dGMP. dGMP + H2O <=> Deoxyguanosine + Orthophosphate (R01968, EC 3.1.3.5). Catalysed by 5'-nucleotidase: MGL_0509.
- Dihydrofolate <=> Folate. Dihydrofolate + NAD+ <=> Folate + NADH + H+ (R02235, EC 1.5.1.3). Catalysed by dihydrofolate reductase: MGL_3313.
- Folate <=> Tetrahydrofolate. Tetrahydrofolate + 2 NAD+ <=> Folate + 2 NADH + 2 H+ (R00937, EC 1.5.1.3). Catalysed by dihydrofolate reductase: MGL_3313.
- 5,10-Methylenetetrahydrofolate <=> 5-Methyltetrahydrofolate. 5-Methyltetrahydrofolate + NADP+ <=> 5,10-Methylenetetrahydrofolate + NADPH + H+ (R01224, EC 1.5.1.53). Catalysed by methylenetetrahydrofolate reductase (NADPH): MGL_3526, MGL_3786.
- Folinic acid <=> 5,10-Methenyltetrahydrofolate. ATP + Folinic acid + H+ <=> ADP + Orthophosphate + 5,10-Methenyltetrahydrofolate (R02301, EC 6.3.3.2). Catalysed by 5-formyltetrahydrofolate cyclo-ligase: MGL_2300.
- Tetrahydrofolate <=> 10-Formyltetrahydrofolate. L-Methionyl-tRNA + 10-Formyltetrahydrofolate <=> Tetrahydrofolate + N-Formylmethionyl-tRNA (R03940, EC 2.1.2.9). Catalysed by methionyl-tRNA formyltransferase: MGL_3379.
- Tetrahydrofolate <=> 5,10-Methenyltetrahydrofolate. 5'-Phosphoribosylglycinamide + 5,10-Methenyltetrahydrofolate + H2O <=> 5'-Phosphoribosyl-N-formylglycinamide + Tetrahydrofolate (R04326, EC 2.1.2.2). Catalysed by phosphoribosylglycinamide formyltransferase: MGL_1152.
- Folate <=> Tetrahydrofolate. Tetrahydrofolate + 2 NADP+ <=> Folate + 2 NADPH + 2 H+ (R00940, EC 1.5.1.3). Catalysed by dihydrofolate reductase: MGL_3313.
- Dihydrofolate <=> Folate. Dihydrofolate + NADP+ <=> Folate + NADPH + H+ (R02236, EC 1.5.1.3). Catalysed by dihydrofolate reductase: MGL_3313.
- Thiosulfate <=> Sulfite. Thiosulfate + Cyanide ion <=> Sulfite + Thiocyanate (R01931, EC 2.8.1.1). Catalysed by thiosulfate/3-mercaptopyruvate sulfurtransferase: MGL_3957.
- Sulfate <=> Adenylyl sulfate. ADP + Sulfate <=> Orthophosphate + Adenylyl sulfate (R00530, EC 2.7.7.5). Catalysed by sulfate adenylyltransferase (ADP) / ATP adenylyltransferase: MGL_2181.
- Adenylyl sulfate <=> P1,P4-Bis(5'-adenosyl)tetraphosphate. Adenylyl sulfate + ATP <=> Sulfate + P1,P4-Bis(5'-adenosyl)tetraphosphate (R01618, EC 2.7.7.53). Catalysed by sulfate adenylyltransferase (ADP) / ATP adenylyltransferase: MGL_2181.
- ADP <=> AMP. ADP + H2O <=> AMP + Orthophosphate (R00122, EC 3.6.1.5). Catalysed by Golgi apyrase: MGL_2670.
- AMP <=> Adenosine. ATP + Adenosine <=> ADP + AMP (R00185, EC 2.7.1.20). Catalysed by adenosine kinase: MGL_0728.
- AMP <=> Adenine. AMP + Diphosphate <=> Adenine + 5-Phospho-alpha-D-ribose 1-diphosphate (R00190, EC 2.4.2.7). Catalysed by adenine phosphoribosyltransferase: MGL_0826.
- P1,P4-Bis(5'-adenosyl)tetraphosphate <=> ADP. ADP + ATP <=> Orthophosphate + P1,P4-Bis(5'-adenosyl)tetraphosphate (R00126, EC 2.7.7.53). Catalysed by sulfate adenylyltransferase (ADP) / ATP adenylyltransferase: MGL_2181.
- ATP <=> 3',5'-Cyclic AMP. ATP <=> 3',5'-Cyclic AMP + Diphosphate (R00089, EC 4.6.1.1). Catalysed by adenylate cyclase: MGL_1617.
- 3',5'-Cyclic AMP <=> AMP. 3',5'-Cyclic AMP + H2O <=> AMP (R00191, EC 3.1.4.17). Catalysed by 3',5'-cyclic-nucleotide phosphodiesterase: MGL_2016.
- dATP <=> dADP. dATP + Pyruvate <=> dADP + Phosphoenolpyruvate (R01138, EC 2.7.1.40). Catalysed by pyruvate kinase: MGL_3294.
- dADP <=> dAMP. ATP + dAMP <=> ADP + dADP (R01547, EC 2.7.4.3). Catalysed by adenylate kinase: MGL_0573; adenylate kinase: MGL_0849.
- dAMP <=> Deoxyadenosine. dAMP + H2O <=> Deoxyadenosine + Orthophosphate (R02088, EC 3.1.3.5). Catalysed by 5'-nucleotidase: MGL_0509.
- Hydrogen sulfide <=> S-Sulfanylglutathione. Hydrogen sulfide + Glutathione + Quinone <=> S-Sulfanylglutathione + Hydroquinone (R11929, EC 1.8.5.8). Catalysed by eukaryotic sulfide quinone oxidoreductase: MGL_1275.
- L-Methionine <=> L-Methionine S-oxide. L-Methionine + Thioredoxin disulfide + H2O <=> L-Methionine S-oxide + Thioredoxin (R02025, EC 1.8.4.14). Catalysed by L-methionine (R)-S-oxide reductase: MGL_3916.
- 1-(5'-Phosphoribosyl)-5-amino-4-imidazolecarboxamide <=> 5-Amino-4-imidazolecarboxyamide. 1-(5'-Phosphoribosyl)-5-amino-4-imidazolecarboxamide + Diphosphate <=> 5-Amino-4-imidazolecarboxyamide + 5-Phospho-alpha-D-ribose 1-diphosphate (R04378, EC 2.4.2.7). Catalysed by adenine phosphoribosyltransferase: MGL_0826.
- D-Fructose <=> D-Fructose 6-phosphate. ATP + D-Fructose <=> ADP + D-Fructose 6-phosphate (R00760, EC 2.7.1.1). Catalysed by hexokinase: MGL_1289.
- D-Fructose 1-phosphate <=> Glycerone phosphate. D-Fructose 1-phosphate <=> Glycerone phosphate + D-Glyceraldehyde (R02568, EC 4.1.2.13). Catalysed by fructose-bisphosphate aldolase, class II: MGL_2217.
- beta-D-Glucose <=> beta-D-Glucose 6-phosphate. ATP + beta-D-Glucose <=> ADP + beta-D-Glucose 6-phosphate (R01600, EC 2.7.1.1). Catalysed by hexokinase: MGL_1289.
- CMP <=> Cytidine. CMP + H2O <=> Cytidine + Orthophosphate (R00511, EC 3.1.3.5). Catalysed by 5'-nucleotidase: MGL_0509.
- Uracil <=> Pseudouridine 5'-phosphate. Uracil + D-Ribose 5-phosphate <=> Pseudouridine 5'-phosphate + H2O (R01055, EC 4.2.1.70). Catalysed by pseudouridylate synthase / pseudouridine kinase: MGL_0689.
- CMP <=> Cytidine. ATP + Cytidine <=> ADP + CMP (R00513, EC 2.7.1.48). Catalysed by uridine kinase: MGL_1854.
- CMP <=> Cytidine. UTP + Cytidine <=> UDP + CMP (R00516). Catalysed by uridine kinase: MGL_1854.
- CMP <=> Cytidine. GTP + Cytidine <=> GDP + CMP (R00517, EC 2.7.1.48). Catalysed by uridine kinase: MGL_1854.
